# Cardiolipin Biosynthesis CL(20:2(11Z,14Z)/18:1(9Z)/18:0/18:2(9Z,12Z)) (SMP0698874)

Organism: Rattus norvegicus
Category: Metabolite Pathway / Metabolic
Propagated by homology from SMP0240542

## Description
Cardiolipin (CL) is an important component of the inner mitochondrial membrane where it constitutes about 20% of the total lipid composition. It is essential for the optimal function of numerous enzymes that are involved in mitochondrial energy metabolism (Wikipedia). Cardiolipin biosynthesis occurs mainly in the mitochondria, but there also exists an alternative synthesis route for CDP-diacylglycerol that takes place in the endoplasmic reticulum. This second route may supplement this pathway. All membrane-localized enzymes are coloured dark green in the image. First, dihydroxyacetone phosphate (or glycerone phosphate) from glycolysis is used by the cytosolic enzyme glycerol-3-phosphate dehydrogenase [NAD(+)] to synthesize sn-glycerol 3-phosphate. Second, the mitochondrial outer membrane enzyme glycerol-3-phosphate acyltransferase esterifies an acyl-group to the sn-1 position of sn-glycerol 3-phosphate to form 1-acyl-sn-glycerol 3-phosphate (lysophosphatidic acid or LPA). Third, the enzyme 1-acyl-sn-glycerol-3-phosphate acyltransferase converts LPA into phosphatidic acid (PA or 1,2-diacyl-sn-glycerol 3-phosphate) by esterifying an acyl-group to the sn-2 position of the glycerol backbone. PA is then transferred to the inner mitochondrial membrane to continue cardiolipin synthesis. Fourth, magnesium-dependent phosphatidate cytidylyltransferase catalyzes the conversion of PA into CDP-diacylglycerol. Fifth, CDP-diacylglycerol--glycerol-3-phosphate 3-phosphatidyltransferase synthesizes phosphatidylglycerophosphate (PGP). Sixth, phosphatidylglycerophosphatase and protein-tyrosine phosphatase dephosphorylates PGP to form phosphatidylglycerol (PG). Last, cardiolipin synthase catalyzes the synthesis of cardiolipin by transferring a phosphatidyl group from a second CDP-diacylglycerol to PG. It requires a divalent metal cation cofactor.

## References
PMID 15057822, PMID 22673903, PMID 15489334, PMID 15632090